Propanoate metabolism in Pseudomonas aeruginosa 152504
Subsystem of AGORA2 Pseudomonas aeruginosa 152504, a genome-scale metabolic model of Pseudomonas aeruginosa 152504, version 2.01. It holds 9 reactions and 19 genes.
Reactions are grouped by the subsystem they have in other AGORA2 strains.

- Acetoacetate + ATP + CoA => Acetoacetyl-CoA + AMP + Diphosphate in the cytoplasm. Acetoacetyl Coenzyme A:Acetate Coa-Transferase (EC 6.2.1.16), encoded by PA15_RS00485 or PA15_RS28635 or ((PA15_RS05015 or PA15_RS21415 or PA15_RS30680 or PA15_RS22625 or PA15_RS00485 or PA15_RS07815 or PA15_RS26510 or PA15_RS05020 or PA15_RS02885) and unknown gene).
- ATP + CoA + Propionate => ADP + phosphate + Propanoyl-CoA in the cytoplasm. Acetate Coenzyme A Ligase (ADP-Forming) (EC 6.2.1.13), encoded by (PA15_RS23010 or PA15_RS13005) and PA15_RS06300.
- H2O + Oxaloacetate + Propanoyl-CoA => 2-methylcitrate(3-) + CoA + H+ in the cytoplasm. 2-Methylcitrate Synthase (EC 2.3.3.5), encoded by PA15_RS13505.
- 2-methylcitrate(3-) => (Z)-but-2-ene-1,2,3-tricarboxylate + H2O in the cytoplasm. 2-methylcitrate dehydratase (EC 4.2.1.79), encoded by PA15_RS13520 or PA15_RS13510.
- (Z)-but-2-ene-1,2,3-tricarboxylate + H2O => (2S,3R)-3-hydroxybutane-1,2,3-tricarboxylate in the cytoplasm. 2-methylisocitrate dehydratase (EC 4.2.1.99), no gene assigned.
- (2S,3R)-3-hydroxybutane-1,2,3-tricarboxylate <=> Pyruvate + Succinate in the cytoplasm. methylisocitrate lyase (EC 4.1.3.30), encoded by PA15_RS13500.
- phosphate + Propanoyl-CoA => CoA + Propanoyl phosphate in the cytoplasm. Phosphate acetyltransferase (EC 2.3.1.8), encoded by PA15_RS13270.
- ADP + Propanoyl phosphate <=> ATP + Propionate in the cytoplasm. Propionate kinase (EC 2.7.2.1), encoded by PA15_RS13265.
- ATP + CoA + Propionate => AMP + Propanoyl-CoA + Diphosphate in the cytoplasm. Acetyl Coenzyme A Synthase (Propionate) (EC 6.2.1.17), encoded by PA15_RS06300.

Genes: PA15_RS00485, PA15_RS28635, PA15_RS05015, PA15_RS21415, PA15_RS30680, PA15_RS22625, PA15_RS07815, PA15_RS26510, PA15_RS05020, PA15_RS02885, PA15_RS23010, PA15_RS13005, PA15_RS06300, PA15_RS13520, PA15_RS13510, PA15_RS13500, PA15_RS13505, PA15_RS13265, PA15_RS13270